ftINIT_iMiceBrain (BaloniLab/iMiceBrain): CoA catabolism
Organism: Mus musculus
3 reactions and 6 genes.

reaction | equation | compartment | EC | gene rule | PMID
Lysosomal acid phosphorylase (CoA) | H2O + CoA -> Dephospho Coenzyme A + Orthophosphate | lysosome | - | Acp2 or Acp3 or Acp6 or Acp5 | -
Phosphatase (pan4p) | H2O + Pantetheine 4-Phosphate -> Orthophosphate + Pantetheine | cytoplasm | 3.1.3.- | - | -
Hydrolase Class   RXN R02973 | H2O + Pantetheine -> (R)-Pantothenate + Cysteamine | cytoplasm | 3.5.1.92 | Vnn3 and Vnn1 | -